Aminosugar metabolism in Dermacoccus nishinomiyaensis
Subsystem of Dermacoccus_nishinomiyaensis (opencobra/cobratoolbox), a genome-scale metabolic model of Dermacoccus nishinomiyaensis. It holds 10 reactions and 15 genes.

reaction | equation | compartment | EC | gene rule | PMID
ACNAMS: N-acetylneuraminate synthase | H2O + Phosphoenolpyruvate + N-acetyl-D-mannosamine => phosphate + N-acetylneuraminate | cytosol | - | g.244937.CDS.2060 or g.244937.CDS.2472 | -
CMPSAS: CMP sialic acid synthase | N-acetylneuraminate + CTP => Diphosphate + CMP-N-acetyl-beta-neuraminate(2-) | cytosol | - | g.244937.CDS.1951 | -
AHEXASE3: Hexosaminidase | H2O + N,N-diacetylchitobiose <=> 2 N-acetyl-D-glucosamine | cytosol | 3.2.1.52 | g.244937.CDS.2184 | -
AMANAPEr: N-acetylmannosamine 6-phosphate epimerase | N-acetyl-D-mannosamine 6-phosphate(2-) <=> N-acetyl-D-glucosamine 6-phosphate(2-) | cytosol | 5.1.3.9 | g.244937.CDS.1984 | -
CDPGHL: CDPglucose 4,6-hydro-lyase | CDPglucose => H2O + CDP-4-dehydro-6-deoxy-D-glucose | cytosol | - | g.244937.CDS.1607 | -
GF6PTA: glutamine-fructose-6-phosphate transaminase | L-glutamine + D-Fructose 6-phosphate => L-glutamate(1-) + D-Glucosamine 6-phosphate | cytosol | 2.6.1.16 | g.244937.CDS.1023 or g.244937.CDS.2838 | -
UAGDP: UDP-N-acetylglucosamine diphosphorylase | H+ + UTP + N-Acetyl-D-glucosamine 1-phosphate => Diphosphate + UDP-N-acetyl-alpha-D-glucosamine(2-) | cytosol | 2.7.7.23 | (g.244937.CDS.2344 and g.244937.CDS.2344) or (g.244937.CDS.580 or g.244937.CDS.1206 or g.244937.CDS.78) | -
UAG4E: UDP-N-acetylglucosamine 4-epimerase | UDP-N-acetyl-alpha-D-glucosamine(2-) <=> UDP-N-acetyl-D-galactosamine(2-) | cytosol | 5.1.3.2, 5.1.3.7 | g.244937.CDS.2329 or g.244937.CDS.673 | -
UAGAAT: UDP-N-acetylglucosamine acyltransferase | (R)-3-Hydroxytetradecanoyl-[acyl-carrier protein] + UDP-N-acetyl-alpha-D-glucosamine(2-) <=> acyl carrier protein + UDP-3-O-(3-hydroxytetradecanoyl)-N-acetylglucosamine | cytosol | 2.3.1.129 | unknown gene | -
UAGCVT_r: UDP-N-acetylglucosamine 1-carboxyvinyltransferase (EC 2.5.1.7) | UDP-N-acetyl-alpha-D-glucosamine(2-) + Phosphoenolpyruvate <=> phosphate + UDP-N-acetyl-3-O-(1-carboxyvinyl)-D-glucosamine | cytosol | 2.5.1.7 | g.244937.CDS.1433 | -

Genes: g.244937.CDS.2060, g.244937.CDS.2472, g.244937.CDS.2184, g.244937.CDS.1984, g.244937.CDS.1607, g.244937.CDS.1951, g.244937.CDS.1023, g.244937.CDS.2838, g.244937.CDS.2329, g.244937.CDS.673, g.244937.CDS.1433, g.244937.CDS.2344, g.244937.CDS.580, g.244937.CDS.1206, g.244937.CDS.78